Pathway: Microbial metabolism in diverse environments - Hymenobacter sp. DG25A (part 2 of 2)
KEGG pathway hye01120
Organism: Hymenobacter sp. DG25A (Prokaryotes > Bacteria > Bacteroidota > Hymenobacter)
Derived from the reference map by orthology, which does not show that the pathway is active here.

[Further reactions]
- (S)-Malate <=> Pyruvate + CO2. (S)-Malate + NADP+ <=> Pyruvate + CO2 + NADPH + H+ (R00216, EC 1.1.1.40). Catalysed by malate dehydrogenase (oxaloacetate-decarboxylating)(NADP+): AM218_00230.
- 3-(Methylthio)propanoate <=> 3-(Methylthio)propanoyl-CoA. ATP + 3-(Methylthio)propanoate + CoA <=> AMP + Diphosphate + 3-(Methylthio)propanoyl-CoA (R10820, EC 6.2.1.44). Catalysed by 3-(methylthio)propionyl---CoA ligase: AM218_03045.
- Nitrite <=> Nitric oxide. Nitric oxide + H2O + Ferricytochrome c <=> Nitrite + Ferrocytochrome c + H+ (R00783, EC 1.7.2.1). Catalysed by nitrite reductase (NO-forming): AM218_08750.
- Nitrite <=> Nitric oxide. Nitric oxide + H2O + Oxidized azurin <=> Nitrite + Reduced azurin + H+ (R00785, EC 1.7.2.1). Catalysed by nitrite reductase (NO-forming): AM218_08750.
- Acetaldehyde <=> Acetate. Acetaldehyde + NAD+ + H2O <=> Acetate + NADH + H+ (R00710, EC 1.2.1.3). Catalysed by aldehyde dehydrogenase (NAD+): AM218_15905.
- Acetaldehyde <=> Acetate. Acetaldehyde + NADP+ + H2O <=> Acetate + NADPH + H+ (R00711, EC 1.2.1.-). Catalysed by aldehyde dehydrogenase: AM218_10980.
- Fumarate + Acetoacetate <=> 4-Fumarylacetoacetate. Acetoacetate + Fumarate <=> 4-Fumarylacetoacetate + H2O (R01364, EC 3.7.1.2). Catalysed by fumarylacetoacetase: AM218_07020.
- (S)-Malate <=> Glyoxylate. (S)-Malate + CoA <=> Acetyl-CoA + H2O + Glyoxylate (R00472, EC 2.3.3.9). Catalysed by malate synthase: AM218_02470.
- Pyruvate <=> Phosphoenolpyruvate. ATP + Pyruvate <=> ADP + Phosphoenolpyruvate (R00200, EC 2.7.1.40). Catalysed by pyruvate kinase: AM218_10675.
- Pyruvate <=> Acetyl-CoA. Pyruvate + CoA + NAD+ <=> Acetyl-CoA + CO2 + NADH + H+ (R00209, EC 1.2.1.104). Catalysed by pyruvate dehydrogenase E1 component subunit alpha: AM218_14095; pyruvate dehydrogenase E1 component subunit beta: AM218_07740; dihydrolipoyl dehydrogenase: AM218_09650, AM218_15815; pyruvate dehydrogenase E2 component (dihydrolipoyllysine-residue acetyltransferase): AM218_03595.
- Succinate semialdehyde <=> Succinate. Succinate semialdehyde + NAD+ + H2O <=> Succinate + NADH + H+ (R00713, EC 1.2.1.16). Catalysed by succinate-semialdehyde dehydrogenase / glutarate-semialdehyde dehydrogenase: AM218_05275.
- Succinate semialdehyde <=> Succinate. Succinate semialdehyde + NADP+ + H2O <=> Succinate + NADPH + H+ (R00714, EC 1.2.1.16, 1.2.1.79). Catalysed by succinate-semialdehyde dehydrogenase / glutarate-semialdehyde dehydrogenase: AM218_05275.
- (S)-3-Hydroxybutanoyl-CoA <=> Acetoacetyl-CoA. (S)-3-Hydroxybutanoyl-CoA + NADP+ <=> Acetoacetyl-CoA + NADPH + H+ (R01976, EC 1.1.1.157). Catalysed by 3-hydroxybutyryl-CoA dehydrogenase: AM218_06615, AM218_13980, AM218_15540.
- L-Glutamate <=> 2-Oxoglutarate. L-Glutamate + NAD+ + H2O <=> 2-Oxoglutarate + Ammonia + NADH + H+ (R00243, EC 1.4.1.3). Catalysed by glutamate dehydrogenase (NAD(P)+): AM218_12345, AM218_13670.
- 2-Oxoglutarate <=> Succinyl-CoA. 2-Oxoglutarate + CoA + NAD+ <=> Succinyl-CoA + CO2 + NADH + H+ (R08549, EC 1.2.1.105). Catalysed by 2-oxoglutarate dehydrogenase E1 component: AM218_15720; dihydrolipoyl dehydrogenase: AM218_09650, AM218_15815; 2-oxoglutarate dehydrogenase E2 component (dihydrolipoamide succinyltransferase): AM218_07180, AM218_15725.
- L-Glutamate <=> L-Glutamyl-tRNA(Glu). tRNA(Glu) + L-Glutamate + ATP <=> L-Glutamyl-tRNA(Glu) + Diphosphate + AMP (R05578, EC 6.1.1.17). Catalysed by glutamyl-tRNA synthetase: AM218_14000.
- L-Glutamyl-tRNA(Glu) <=> (S)-4-Amino-5-oxopentanoate. L-Glutamyl-tRNA(Glu) + NADPH + H+ <=> (S)-4-Amino-5-oxopentanoate + tRNA(Glu) + NADP+ (R04109, EC 1.2.1.70). Catalysed by glutamyl-tRNA reductase: AM218_13730.
- (S)-4-Amino-5-oxopentanoate <=> 5-Aminolevulinate. 5-Aminolevulinate <=> (S)-4-Amino-5-oxopentanoate (R02272, EC 5.4.3.8). Catalysed by glutamate-1-semialdehyde 2,1-aminomutase: AM218_07955.
- 5-Aminolevulinate <=> Porphobilinogen. 2 5-Aminolevulinate <=> Porphobilinogen + 2 H2O (R00036, EC 4.2.1.24). Catalysed by porphobilinogen synthase: AM218_15350.
- Porphobilinogen <=> Hydroxymethylbilane. 4 Porphobilinogen + H2O <=> Hydroxymethylbilane + 4 Ammonia (R00084, EC 2.5.1.61). Catalysed by hydroxymethylbilane synthase: AM218_01560.
- Hydroxymethylbilane <=> Uroporphyrinogen III. Hydroxymethylbilane <=> Uroporphyrinogen III + H2O (R03165, EC 4.2.1.75). Catalysed by uroporphyrinogen-III synthase: AM218_12860.
- Uroporphyrinogen III <=> Precorrin 2. 2 S-Adenosyl-L-methionine + Uroporphyrinogen III <=> 2 S-Adenosyl-L-homocysteine + Precorrin 2 (R03194, EC 2.1.1.107). Catalysed by uroporphyrin-III C-methyltransferase: AM218_07845.
- Isocitrate <=> Glyoxylate. Isocitrate <=> Succinate + Glyoxylate (R00479, EC 4.1.3.1). Catalysed by isocitrate/methylisocitrate lyase: AM218_02475.
- Isocitrate <=> 2-Oxoglutarate. Isocitrate + NAD+ <=> 2-Oxoglutarate + CO2 + NADH + H+ (R00709, EC 1.1.1.41). Catalysed by isocitrate dehydrogenase (NAD+): AM218_13800.
- 3-Phospho-D-glycerate <=> 3-Phosphonooxypyruvate. 3-Phospho-D-glycerate + NAD+ <=> 3-Phosphonooxypyruvate + NADH + H+ (R01513, EC 1.1.1.95). Catalysed by D-3-phosphoglycerate dehydrogenase / 2-oxoglutarate reductase: AM218_02915, AM218_05235.
- D-Ribose 5-phosphate <=> 5-Phospho-alpha-D-ribose 1-diphosphate. ATP + D-Ribose 5-phosphate <=> AMP + 5-Phospho-alpha-D-ribose 1-diphosphate (R01049, EC 2.7.6.1). Catalysed by ribose-phosphate pyrophosphokinase: AM218_04650, AM218_10770.
- L-Serine <=> O-Acetyl-L-serine. L-Serine + Acetyl-CoA <=> O-Acetyl-L-serine + CoA (R00586, EC 2.3.1.30). Catalysed by serine O-acetyltransferase: AM218_10540.
- Hydrogen sulfide + O-Acetyl-L-serine <=> Acetate + L-Cysteine. O-Acetyl-L-serine + Hydrogen sulfide <=> L-Cysteine + Acetate (R00897, EC 2.5.1.47). Catalysed by cysteine synthase: AM218_10535.
- L-Serine <=> 5,10-Methylenetetrahydromethanopterin. L-Serine + 5,6,7,8-Tetrahydromethanopterin <=> 5,10-Methylenetetrahydromethanopterin + Glycine + H2O (R09099, EC 2.1.2.1). Catalysed by glycine hydroxymethyltransferase: glyA.
- 2-Phospho-D-glycerate <=> 3-Phospho-D-glycerate (R01518, EC 5.4.2.12). Catalysed by 2,3-bisphosphoglycerate-independent phosphoglycerate mutase: AM218_14680.
- alpha-D-Glucose 6-phosphate <=> beta-D-Fructose 6-phosphate (R02740, EC 5.3.1.9). Catalysed by glucose/mannose-6-phosphate isomerase: AM218_12885.
- Homogentisate <=> 4-Maleylacetoacetate. Homogentisate + Oxygen <=> 4-Maleylacetoacetate (R02519, EC 1.13.11.5). Catalysed by homogentisate 1,2-dioxygenase: AM218_15250.
- D-Gluconic acid <=> 2-Keto-D-gluconic acid. D-Gluconic acid + FAD <=> 2-Keto-D-gluconic acid + FADH2 (R01741, EC 1.1.99.3). Catalysed by gluconate 2-dehydrogenase gamma chain: AM218_15150.
- L-Aspartate 4-semialdehyde <=> (2S,4S)-4-Hydroxy-2,3,4,5-tetrahydrodipicolinate. L-Aspartate 4-semialdehyde + Pyruvate <=> (2S,4S)-4-Hydroxy-2,3,4,5-tetrahydrodipicolinate + H2O (R10147, EC 4.3.3.7). Catalysed by 4-hydroxy-tetrahydrodipicolinate synthase: AM218_06850.
- 3-Hydroxypimeloyl-CoA <=> 3-Oxopimeloyl-CoA. 3-Hydroxypimeloyl-CoA + NAD+ <=> 3-Oxopimeloyl-CoA + NADH + H+ (R05305, EC 1.1.1.35). Catalysed by 3-hydroxyacyl-CoA dehydrogenase: AM218_12360.
- 3-Oxopimeloyl-CoA <=> Glutaryl-CoA. 3-Oxopimeloyl-CoA + CoA <=> Glutaryl-CoA + Acetyl-CoA (R05586, EC 2.3.1.16). Catalysed by acetyl-CoA acyltransferase: AM218_12355.
- Xanthine <=> Urate. Xanthine + NAD+ + H2O <=> Urate + NADH + H+ (R02103, EC 1.17.1.4). Catalysed by xanthine dehydrogenase YagR molybdenum-binding subunit: AM218_04905, AM218_08385; xanthine dehydrogenase YagS FAD-binding subunit: AM218_04900, AM218_08390; xanthine dehydrogenase YagT iron-sulfur-binding subunit: AM218_04895, AM218_08395.
- Ammonia <=> L-Glutamine. ATP + L-Glutamate + Ammonia <=> ADP + Orthophosphate + L-Glutamine (R00253, EC 6.3.1.2). Catalysed by glutamine synthetase: AM218_05770.
- Acrylic acid <=> Acrylamide. Acrylic acid + Ammonia <=> Acrylamide + H2O (R05551, EC 3.5.1.4). Catalysed by amidase: AM218_03660.
- 3'-Phosphoadenylyl sulfate <=> Adenylyl sulfate. 3'-Phosphoadenylyl sulfate + H2O <=> Adenylyl sulfate + Orthophosphate (R00508, EC 3.1.3.7). Catalysed by bifunctional oligoribonuclease and PAP phosphatase NrnA: AM218_11790.
- Thiosulfate <=> Sulfite. Thiosulfate + Cyanide ion <=> Sulfite + Thiocyanate (R01931, EC 2.8.1.1). Catalysed by thiosulfate sulfurtransferase: AM218_01185.
- UDP-glucose <=> UDP-glucuronate. UDP-glucose + H2O + 2 NAD+ <=> UDP-glucuronate + 2 NADH + 2 H+ (R00286, EC 1.1.1.22). Catalysed by UDPglucose 6-dehydrogenase: AM218_10495.
- (R)-Lactate <=> Pyruvate. (R)-Lactate + NAD+ <=> Pyruvate + NADH + H+ (R00704, EC 1.1.1.28). Catalysed by D-lactate dehydrogenase: AM218_09890.
- Ethanol <=> Acetaldehyde. Ethanol + NADP+ <=> Acetaldehyde + NADPH + H+ (R00746, EC 1.1.1.2). Catalysed by alcohol dehydrogenase (NADP+): AM218_11360.
- D-Fructose 1-phosphate <=> Glycerone phosphate. D-Fructose 1-phosphate <=> Glycerone phosphate + D-Glyceraldehyde (R02568, EC 4.1.2.13). Catalysed by fructose-bisphosphate aldolase, class II: AM218_10630; fructose-bisphosphate aldolase, class I: AM218_01820.
- alpha-D-Glucose <=> beta-D-Glucose (R01602, EC 5.1.3.3). Catalysed by aldose 1-epimerase: AM218_09200.
- Benzoyl phosphate <=> Benzoate. Benzoyl phosphate + H2O <=> Benzoate + Orthophosphate (R01421, EC 3.6.1.7). Catalysed by acylphosphatase: AM218_10815.
- Pyridoxine <=> Pyridoxal. Pyridoxine + NADP+ <=> Pyridoxal + NADPH + H+ (R01708, EC 1.1.1.65). Catalysed by pyridoxine 4-dehydrogenase: AM218_06750.
- Pyridoxamine <=> Pyridoxal. Pyridoxamine + H2O + Oxygen <=> Pyridoxal + Ammonia + Hydrogen peroxide (R01710, EC 1.4.3.5). Catalysed by pyridoxamine 5'-phosphate oxidase: AM218_06155.
- Pyridoxine <=> Pyridoxal. Pyridoxine + Oxygen <=> Pyridoxal + Hydrogen peroxide (R01711, EC 1.4.3.5). Catalysed by pyridoxamine 5'-phosphate oxidase: AM218_06155.
- O-Phospho-L-homoserine <=> L-Threonine. O-Phospho-L-homoserine + H2O <=> L-Threonine + Orthophosphate (R01466, EC 4.2.3.1). Catalysed by threonine synthase: AM218_10875.
- L-Threonine <=> Glycine. L-Threonine <=> Glycine + Acetaldehyde (R00751, EC 4.1.2.48). Catalysed by threonine aldolase: AM218_03760.
- L-Homoserine <=> L-Aspartate 4-semialdehyde. L-Homoserine + NAD+ <=> L-Aspartate 4-semialdehyde + NADH + H+ (R01773, EC 1.1.1.3). Catalysed by homoserine dehydrogenase: AM218_00385.
- L-Homoserine <=> L-Aspartate 4-semialdehyde. L-Homoserine + NADP+ <=> L-Aspartate 4-semialdehyde + NADPH + H+ (R01775, EC 1.1.1.3). Catalysed by homoserine dehydrogenase: AM218_00385.
- L-Homoserine <=> O-Succinyl-L-homoserine. Succinyl-CoA + L-Homoserine <=> CoA + O-Succinyl-L-homoserine (R01777, EC 2.3.1.46). Catalysed by homoserine O-acetyltransferase/O-succinyltransferase: AM218_00390.
- LL-2,6-Diaminoheptanedioate <=> meso-2,6-Diaminoheptanedioate (R02735, EC 5.1.1.7). Catalysed by diaminopimelate epimerase: AM218_01075.
- meso-2,6-Diaminoheptanedioate <=> L-Lysine. meso-2,6-Diaminoheptanedioate <=> L-Lysine + CO2 (R00451, EC 4.1.1.20). Catalysed by diaminopimelate decarboxylase: AM218_03870.
- D-Allose 6-phosphate <=> D-Allulose 6-phosphate (R09030, EC 5.3.1.6). Catalysed by ribose 5-phosphate isomerase B: AM218_14455.
- 3-Hydroxy-3-(4-methylpent-3-en-1-yl)glutaryl-CoA <=> 7-Methyl-3-oxo-6-octenoyl-CoA. 3-Hydroxy-3-(4-methylpent-3-en-1-yl)glutaryl-CoA <=> 7-Methyl-3-oxo-6-octenoyl-CoA + Acetate (R08090, EC 4.1.3.4). Catalysed by hydroxymethylglutaryl-CoA lyase: AM218_06865.
- 7-Methyl-3-oxo-6-octenoyl-CoA <=> 5-Methylhex-4-enoyl-CoA + Acetyl-CoA. 7-Methyl-3-oxo-6-octenoyl-CoA + CoA <=> 5-Methylhex-4-enoyl-CoA + Acetyl-CoA (R08091, EC 2.3.1.16). Catalysed by acetyl-CoA acyltransferase: AM218_12355.
- (2E)-5-Methylhexa-2,4-dienoyl-CoA <=> 3-Hydroxy-5-methylhex-4-enoyl-CoA. (2E)-5-Methylhexa-2,4-dienoyl-CoA + H2O <=> 3-Hydroxy-5-methylhex-4-enoyl-CoA (R08093, EC 4.2.1.17). Catalysed by enoyl-CoA hydratase: AM218_07355.
- 5-Methyl-3-oxo-4-hexenoyl-CoA <=> 3-Methylcrotonyl-CoA. 5-Methyl-3-oxo-4-hexenoyl-CoA + CoA <=> 3-Methylcrotonyl-CoA + Acetyl-CoA (R08095, EC 2.3.1.16). Catalysed by acetyl-CoA acyltransferase: AM218_12355.
- O-Phospho-L-serine <=> 3-Phosphonooxypyruvate. O-Phospho-L-serine + 2-Oxoglutarate <=> 3-Phosphonooxypyruvate + L-Glutamate (R04173, EC 2.6.1.52). Catalysed by phosphoserine aminotransferase: AM218_07270.
- 2,3,4,5-Tetrahydrodipicolinate <=> (2S,4S)-4-Hydroxy-2,3,4,5-tetrahydrodipicolinate. 2,3,4,5-Tetrahydrodipicolinate + NAD+ + H2O <=> (2S,4S)-4-Hydroxy-2,3,4,5-tetrahydrodipicolinate + NADH + H+ (R04198, EC 1.17.1.8). Catalysed by 4-hydroxy-tetrahydrodipicolinate reductase: AM218_02855.
- 2,3,4,5-Tetrahydrodipicolinate <=> (2S,4S)-4-Hydroxy-2,3,4,5-tetrahydrodipicolinate. 2,3,4,5-Tetrahydrodipicolinate + NADP+ + H2O <=> (2S,4S)-4-Hydroxy-2,3,4,5-tetrahydrodipicolinate + NADPH + H+ (R04199, EC 1.17.1.8). Catalysed by 4-hydroxy-tetrahydrodipicolinate reductase: AM218_02855.
- Protoanemonin <=> cis-Acetylacrylate. Protoanemonin + H2O <=> cis-Acetylacrylate (R05510, EC 3.1.1.45). Catalysed by carboxymethylenebutenolidase: AM218_04945.
- 2,3,4,5-Tetrahydrodipicolinate <=> N-Succinyl-2-L-amino-6-oxoheptanedioate. Succinyl-CoA + 2,3,4,5-Tetrahydrodipicolinate + H2O <=> CoA + N-Succinyl-2-L-amino-6-oxoheptanedioate (R04365, EC 2.3.1.117). Catalysed by 2,3,4,5-tetrahydropyridine-2,6-dicarboxylate N-succinyltransferase: AM218_06625.
- N-Succinyl-LL-2,6-diaminoheptanedioate <=> N-Succinyl-2-L-amino-6-oxoheptanedioate. N-Succinyl-LL-2,6-diaminoheptanedioate + 2-Oxoglutarate <=> N-Succinyl-2-L-amino-6-oxoheptanedioate + L-Glutamate (R04475, EC 2.6.1.17). Catalysed by acetylornithine/N-succinyldiaminopimelate aminotransferase: AM218_10930.
- cis-4-Carboxymethylenebut-2-en-4-olide <=> 2-Maleylacetate. cis-4-Carboxymethylenebut-2-en-4-olide + H2O <=> 2-Maleylacetate (R03893, EC 3.1.1.45). Catalysed by carboxymethylenebutenolidase: AM218_04945.
- Chloroacetaldehyde <=> Chloroacetic acid. Chloroacetaldehyde + NAD+ + H2O <=> Chloroacetic acid + NADH + H+ (R05286, EC 1.2.1.3). Catalysed by aldehyde dehydrogenase (NAD+): AM218_15905.
- trans-3-Chloroallyl aldehyde <=> trans-3-Chloroacrylic acid. trans-3-Chloroallyl aldehyde + H2O <=> trans-3-Chloroacrylic acid + 2 H+ (R05237, EC 1.2.1.3). Catalysed by aldehyde dehydrogenase (NAD+): AM218_15905.
- cis-3-Chloroallyl aldehyde <=> cis-3-Chloroacrylic acid. cis-3-Chloroallyl aldehyde + H2O <=> cis-3-Chloroacrylic acid + 2 H+ (R05238, EC 1.2.1.3). Catalysed by aldehyde dehydrogenase (NAD+): AM218_15905.
- Benzoylacetyl-CoA <=> Benzoyl-CoA. Benzoylacetyl-CoA + CoA <=> Benzoyl-CoA + Acetyl-CoA (R05506, EC 2.3.1.16). Catalysed by acetyl-CoA acyltransferase: AM218_12355.
- cis-2-Chloro-4-carboxymethylenebut-2-en-1,4-olide <=> 2-Chloromaleylacetate. cis-2-Chloro-4-carboxymethylenebut-2-en-1,4-olide + H2O <=> 2-Chloromaleylacetate (R05511, EC 3.1.1.45). Catalysed by carboxymethylenebutenolidase: AM218_04945.
- trans-4-Carboxymethylenebut-2-en-4-olide <=> 2-Maleylacetate. trans-4-Carboxymethylenebut-2-en-4-olide + H2O <=> 2-Maleylacetate (R06838, EC 3.1.1.45). Catalysed by carboxymethylenebutenolidase: AM218_04945.
- 2,5-Dichloro-carboxymethylenebut-2-en-4-olide <=> 2,5-Dichloro-4-oxohex-2-enedioate. 2,5-Dichloro-carboxymethylenebut-2-en-4-olide + H2O <=> 2,5-Dichloro-4-oxohex-2-enedioate (R06835, EC 3.1.1.45). Catalysed by carboxymethylenebutenolidase: AM218_04945.
- 2-Phenylacetamide <=> Phenylacetic acid. 2-Phenylacetamide + H2O <=> Phenylacetic acid + Ammonia (R02540, EC 3.5.1.4). Catalysed by amidase: AM218_03660.
- Benzamide <=> Benzoate. Benzamide + H2O <=> Benzoate + Ammonia (R05590, EC 3.5.1.4). Catalysed by amidase: AM218_03660.
- Trinitrotoluene <=> 4-Hydroxylamino-2,6-dinitrotoluene. Trinitrotoluene + 2 NADPH + 2 H+ <=> 4-Hydroxylamino-2,6-dinitrotoluene + 2 NADP+ + H2O (R08014, EC 1.-.-.-). Catalysed by N-ethylmaleimide reductase: AM218_11775.
- Trinitrotoluene <=> 4-Hydroxylamino-2,6-dinitrotoluene. Trinitrotoluene + 2 NADH + 2 H+ <=> 4-Hydroxylamino-2,6-dinitrotoluene + 2 NAD+ + H2O (R08017, EC 1.-.-.-). Catalysed by N-ethylmaleimide reductase: AM218_11775.
- Trinitrotoluene <=> 2-Hydroxylamino-4,6-dinitrotoluene. Trinitrotoluene + 2 NADH + 2 H+ <=> 2-Hydroxylamino-4,6-dinitrotoluene + 2 NAD+ + H2O (R08042, EC 1.-.-.-). Catalysed by N-ethylmaleimide reductase: AM218_11775.
- 5-Fluoromuconolactone <=> 2-Maleylacetate. 5-Fluoromuconolactone + H2O <=> 2-Maleylacetate + Hydrofluoric acid (R08120, EC 3.1.1.45). Catalysed by carboxymethylenebutenolidase: AM218_04945.
- 4-Fluoromuconolactone <=> 2-Maleylacetate. 4-Fluoromuconolactone + H2O <=> 2-Maleylacetate + Hydrofluoric acid (R08121, EC 3.1.1.45). Catalysed by carboxymethylenebutenolidase: AM218_04945.
- 2,3,5-Trichlorodienelactone <=> 2,3,5-Trichloromaleylacetate. 2,3,5-Trichlorodienelactone + H2O <=> 2,3,5-Trichloromaleylacetate (R09136, EC 3.1.1.45). Catalysed by carboxymethylenebutenolidase: AM218_04945.
- 3-Chloro-2-methyldienelactone <=> 3-Chloro-2-methylmaleylacetate. 3-Chloro-2-methyldienelactone + H2O <=> 3-Chloro-2-methylmaleylacetate (R09220, EC 3.1.1.45). Catalysed by carboxymethylenebutenolidase: AM218_04945.
- 2-Chloro-5-methyl-cis-dienelactone <=> 2-Chloro-5-methylmaleylacetate. 2-Chloro-5-methyl-cis-dienelactone + H2O <=> 2-Chloro-5-methylmaleylacetate (R09222, EC 3.1.1.45). Catalysed by carboxymethylenebutenolidase: AM218_04945.
- 3,24-Dioxocholest-4-en-26-oyl-CoA <=> 3-Oxochol-4-en-24-oyl-CoA. 3,24-Dioxocholest-4-en-26-oyl-CoA + CoA <=> 3-Oxochol-4-en-24-oyl-CoA + Propanoyl-CoA (R13467, EC 2.3.1.16). Catalysed by acetyl-CoA acyltransferase: AM218_12355.
- 3,22-Dioxochol-4-en-24-oyl-CoA <=> 3-Oxopregnene-20-carboxyl-CoA. 3,22-Dioxochol-4-en-24-oyl-CoA + CoA <=> 3-Oxopregnene-20-carboxyl-CoA + Acetyl-CoA (R13471, EC 2.3.1.16). Catalysed by acetyl-CoA acyltransferase: AM218_12355.
- 3-[(3aS,4S,5R,7aS)-5-Hydroxy-7a-methyl-1-oxooctahydro-1H-inden-4-yl]-3-oxopropanoyl-CoA <=> (3aS,4S,5R,7aS)-5-Hydroxy-7a-methyl-1-oxooctahydro-1H-indene-4-carboxyl-CoA + Acetyl-CoA. 3-[(3aS,4S,5R,7aS)-5-Hydroxy-7a-methyl-1-oxooctahydro-1H-inden-4-yl]-3-oxopropanoyl-CoA + CoA <=> (3aS,4S,5R,7aS)-5-Hydroxy-7a-methyl-1-oxooctahydro-1H-indene-4-carboxyl-CoA + Acetyl-CoA (R13479, EC 2.3.1.16). Catalysed by acetyl-CoA acyltransferase: AM218_12355.
- 9-Carboxy-6-methyl-3,7-dioxononanoyl-CoA <=> 7-Carboxy-4-methyl-5-oxoheptanoyl-CoA. 9-Carboxy-6-methyl-3,7-dioxononanoyl-CoA + CoA <=> 7-Carboxy-4-methyl-5-oxoheptanoyl-CoA + Acetyl-CoA (R13483, EC 2.3.1.16). Catalysed by acetyl-CoA acyltransferase: AM218_12355.

[Other genes on the map]
- AM218_01780: ferredoxin [K04755]
- AM218_11825: hypothetical protein [K04755]
- AM218_11920: ferredoxin [K04755]

[Modules complete in this genome]
- Pentose phosphate pathway, non-oxidative phase, fructose-6P => ribose-5P (M00007)
- Phosphate acetyltransferase-acetate kinase pathway, acetyl-CoA => acetate (M00579)
